Path2Models BMID000000140968: Ubiquinone and other terpenoid-quinone biosynthesis
Organism: Escherichia coli (strain 55989 / EAEC)
29 reactions and 37 genes.
The model assigns no subsystems; reactions are grouped by the KEGG pathway of their KEGG reaction, so a group may be only a fragment of its pathway. Arrows are two-way because the pipeline did not curate directions.

1. 4-(2-carboxyphenyl)-4-oxobutanoyl-CoA dehydratase (cyclizing), EC 4.1.3.36
   H2O + 1,4-dihydroxy-2-naphthoyl-CoA(4-) ⇌ H(+) + 4-(2'-carboxyphenyl)-4-oxobutyryl-CoA  (intracellular)
   Genes: EC55989_2510 or MetaCyc_GJOM_2561_MONOMER

2. O-Succinylbenzoate:CoA ligase (AMP-forming), EC 6.2.1.26
   diphosphate(3-) + AMP + 4-(2'-carboxyphenyl)-4-oxobutyryl-CoA ⇌ CoA + 2-succinatobenzoate + ATP  (intracellular)
   Genes: EC55989_2508 or MetaCyc_GJOM_2559_MONOMER

3. (1R,6R)-6-hydroxy-2-succinylcyclohexa-2,4-diene-1-carboxylate hydrolyase (2-succinylbenzoate-forming), EC 4.2.1.113
   2-succinatobenzoate + H2O ⇌ (1R,6R)-2-(3-carboxylatopropanoyl)-6-hydroxycyclohexa-2,4-diene-1-carboxylate  (intracellular)
   Genes: EC55989_2509 or MetaCyc_GJOM_2560_MONOMER

4. 2-succinyl-6-hydroxy-2,4-cyclohexadiene-1-carboxylate synthase, EC 4.2.99.20
   (1R,6R)-2-(3-carboxylatopropanoyl)-6-hydroxycyclohexa-2,4-diene-1-carboxylate + pyruvate ⇌ 2-succinyl-5-enolpyruvyl-6-hydroxy-3-cyclohexene-1-carboxylate  (intracellular)
   Genes: EC55989_2511 or MetaCyc_GJOM_2562_MONOMER

5. 2-succinyl-5-enolpyruvyl-6-hydroxy-3-cyclohexene-1-carboxylate synthase, EC 2.2.1.9
   H(+) + 2-oxoglutarate + isochorismate(2-) ⇌ CO(2) + 2-succinyl-5-enolpyruvyl-6-hydroxy-3-cyclohexene-1-carboxylate  (intracellular)
   Genes: EC55989_2512 or MetaCyc_GJOM_2563_MONOMER

6. 4-hydroxy-3-polyprenylbenzoate carboxy-lyase, EC 4.1.1.-
   H(+) + 4-Hydroxy-3-polyprenylbenzoate ⇌ CO(2) + 2-Polyprenylphenol  (intracellular)
   Genes: EC55989_2555 or EC55989_3010 or EC55989_4318

7. 2-polyprenylphenol,NADPH:oxygen oxidoreductase (6-hydroxylating)
   H2O + NADP(+) + 2-Polyprenyl-6-hydroxyphenol ⇌ H(+) + dioxygen + 2-Polyprenylphenol + NADPH  (intracellular)
   Genes: EC55989_4312

8. R04987, EC 1.14.13.-
   3-(all-trans-octaprenyl)benzene-1,2-diol + H2O + NADP(+) ⇌ H(+) + 2-octaprenylphenol + dioxygen + NADPH  (intracellular)
   Genes: EC55989_4312 or MetaCyc_GJOM_4385_MONOMER

9. 3-octaprenyl-4-hydroxybenzoate carboxy-lyase, EC 4.1.1.-
   H(+) + 4-hydroxy-3-octaprenylbenzoate ⇌ CO(2) + 2-octaprenylphenol  (intracellular)
   Genes: EC55989_2555 or EC55989_3010 or EC55989_4318 or MetaCyc_GJOM_2606_MONOMER or MetaCyc_GJOM_4391_MONOMER

10. all-trans-polyprenyl diphosphate:1,4-dihydroxy-2-naphthoate polyprenyltransferase, EC 2.5.1.74
   1,4-dihydroxy-2-naphthoate + all-trans-Octaprenyl diphosphate ⇌ diphosphate(3-) + CO(2) + 2-Demethylmenaquinone  (intracellular)
   Genes: EC55989_4408

11. S-adenosyl-L-methione:demethylmenaquinone methyltransferase, EC 2.1.1.163
   H(+) + S-adenosyl-L-homocysteine + Menaquinone ⇌ S-adenosyl-L-methionine + 2-Demethylmenaquinone  (intracellular)
   Genes: EC55989_4310

12. S-adenosyl-L-methionine:3-polyprenylcatechol 1-O-methyltransferase, EC 2.1.1.222
   H(+) + S-adenosyl-L-homocysteine + 2-Polyprenyl-6-methoxyphenol ⇌ S-adenosyl-L-methionine + 2-Polyprenyl-6-hydroxyphenol  (intracellular)
   Genes: EC55989_2480

13. S-adenosyl-L-methionine:3-(all-trans-octaprenyl)benzene-1,2-diol 2-O-methyltransferase, EC 2.1.1.222, 2.1.1.64
   H(+) + 2-methoxy-6-(all-trans-octaprenyl)phenol + S-adenosyl-L-homocysteine ⇌ S-adenosyl-L-methionine + 3-(all-trans-octaprenyl)benzene-1,2-diol  (intracellular)
   Genes: EC55989_2480 or MetaCyc_GJOM_2532_MONOMER

14. R08781, EC 2.1.1.114, 2.1.1.64
   S-adenosyl-L-homocysteine + Ubiquinone ⇌ S-adenosyl-L-methionine + 2-Polyprenyl-3-methyl-5-hydroxy-6-methoxy-1,4-benzoquinone  (intracellular)
   Genes: EC55989_2480

15. R08775, EC 1.14.13.-
   H2O + NADP(+) + 2-Polyprenyl-3-methyl-5-hydroxy-6-methoxy-1,4-benzoquinone ⇌ H(+) + dioxygen + NADPH + 2-Polyprenyl-3-methyl-6-methoxy-1,4-benzoquinone  (intracellular)
   Genes: EC55989_0657

16. R08774, EC 2.1.1.201
   S-adenosyl-L-homocysteine + 2-Polyprenyl-3-methyl-6-methoxy-1,4-benzoquinone ⇌ S-adenosyl-L-methionine + 2-Polyprenyl-6-methoxy-1,4-benzoquinone  (intracellular)
   Genes: EC55989_4310

17. R08773, EC 1.14.13.-
   H2O + 2-Polyprenyl-6-methoxy-1,4-benzoquinone ⇌ dioxygen + 2-Polyprenyl-6-methoxyphenol  (intracellular)
   Genes: EC55989_3195

18. R04989, EC 1.14.13.-
   2-methoxy-6-(all-trans-octaprenyl)phenol + dioxygen + NADPH ⇌ 6-methoxy-2-octaprenyl-1,4-benzoquinone + H2O + NADP(+)  (intracellular)
   Genes: EC55989_3195

19. methyltransferase, EC 2.1.1.163, 2.1.1.201
   H(+) + S-adenosyl-L-homocysteine + 2-Octaprenyl-3-methyl-6-methoxy-1,4-benzoquinone ⇌ S-adenosyl-L-methionine + 6-methoxy-2-octaprenyl-1,4-benzoquinone  (intracellular)
   Genes: EC55989_4310

20. R05614, EC 2.1.1.64
   H(+) + S-adenosyl-L-homocysteine + Ubiquinone-8 ⇌ S-adenosyl-L-methionine + 5-hydroxy-6-methoxy-3-methyl-2-octaprenyl-1,4-benzoquinone  (intracellular)
   Genes: EC55989_2480

21. 2-Octaprenyl-3-methyl-6-methoxy-1,4-benzoquinone ,NADPH2:oxygen oxidoreductase, EC 1.14.13.-
   H2O + NADP(+) + 5-hydroxy-6-methoxy-3-methyl-2-octaprenyl-1,4-benzoquinone ⇌ H(+) + dioxygen + NADPH + 2-Octaprenyl-3-methyl-6-methoxy-1,4-benzoquinone  (intracellular)
   Genes: EC55989_0657

22. R06859, EC 2.1.1.163
   H(+) + Phylloquinone + S-adenosyl-L-homocysteine ⇌ S-adenosyl-L-methionine + demethylphylloquinone  (intracellular)
   Genes: EC55989_4310

23. R06858, EC 2.5.1.-
   1,4-dihydroxy-2-naphthoate + Phytyl diphosphate ⇌ diphosphate(3-) + CO(2) + demethylphylloquinone  (intracellular)
   Genes: EC55989_4408

24. Polyisopentenylpyrolinate:4-hydroxybenzoate nonaprenyltransferase, EC 2.5.1.-, 2.5.1.39
   H(+) + diphosphate(3-) + 4-Hydroxy-3-polyprenylbenzoate ⇌ 4-hydroxybenzoate + all-trans-Polyprenyl diphosphate  (intracellular)
   Genes: EC55989_4532

25. chorismate pyruvate-lyase (4-hydroxybenzoate-forming), EC 4.1.3.40
   4-hydroxybenzoate + pyruvate ⇌ chorismate(2-)  (intracellular)
   Genes: EC55989_4531 or MetaCyc_GJOM_4604_MONOMER

26. chorismate hydroxymutase, EC 5.4.4.2, 5.4.99.6
   chorismate(2-) ⇌ isochorismate(2-)  (intracellular)
   Genes: EC55989_0585 or EC55989_2513 or EC55989_2202 or MetaCyc_GJOM_593_MONOMER or MetaCyc_GJOM_2564_MONOMER

27. all-trans-octaprenyl-diphosphate:4-hydroxybenzoate 3-octaprenyltransferase, EC 2.5.1.-, 2.5.1.39
   4-hydroxybenzoate + all-trans-Octaprenyl diphosphate ⇌ diphosphate(3-) + 4-hydroxy-3-octaprenylbenzoate  (intracellular)
   Genes: EC55989_4532 or MetaCyc_GJOM_4605_MONOMER

28. L-tyrosine:2-oxoglutarate aminotransferase, EC 2.6.1.1, 2.6.1.5, 2.6.1.57, 2.6.1.9
   2-oxoglutarate + L-tyrosine zwitterion ⇌ 3-(4-hydroxyphenyl)pyruvate + L-glutamate  (intracellular)
   Genes: EC55989_0977 or EC55989_2280 or EC55989_4547 or MetaCyc_GJOM_4619_MONOMER

29. 1,4-dihydroxy-2-naphthoyl-CoA hydrolase, EC 3.1.2.28
   H2O + 1,4-dihydroxy-2-naphthoyl-CoA(4-) ⇌ H(+) + CoA + 1,4-dihydroxy-2-naphthoate  (intracellular)
   Genes: MetaCyc_GJOM_735_MONOMER

Genes: EC55989_2511, MetaCyc_GJOM_2562_MONOMER, EC55989_2510, MetaCyc_GJOM_2561_MONOMER, EC55989_2508, MetaCyc_GJOM_2559_MONOMER, EC55989_2509, MetaCyc_GJOM_2560_MONOMER, EC55989_2512, MetaCyc_GJOM_2563_MONOMER, EC55989_2480, MetaCyc_GJOM_2532_MONOMER, EC55989_4312, MetaCyc_GJOM_4385_MONOMER, EC55989_2555, EC55989_3010, EC55989_4318, MetaCyc_GJOM_2606_MONOMER, MetaCyc_GJOM_4391_MONOMER, EC55989_4531, MetaCyc_GJOM_4604_MONOMER, EC55989_0585, EC55989_2513, EC55989_2202, MetaCyc_GJOM_593_MONOMER, MetaCyc_GJOM_2564_MONOMER, EC55989_4532, MetaCyc_GJOM_4605_MONOMER, EC55989_4310, EC55989_4408, EC55989_3195, EC55989_0657, EC55989_0977, EC55989_2280, EC55989_4547, MetaCyc_GJOM_4619_MONOMER, MetaCyc_GJOM_735_MONOMER